Cofactor and Prosthetic Group Biosynthesis in an organism or community that the file does not name
Subsystem of NT5045 (franciscozorrilla/melanie_screen_GEMs), a genome-scale metabolic model of an organism or community that the file does not name. It holds 139 reactions and 62 genes.
The model file names no subsystems; reactions are grouped by the subsystem or pathway that their identifiers have in BiGG, VMH, KEGG or MetaCyc, so a group may be only a fragment of its pathway.

1. Acyl-carrier protein synthase, EC 2.7.8.7
   Apoprotein + CoA -> Acyl carrier protein + H+ + Adenosine 3',5'-bisphosphate  (cytosol)

2. 4-amino-4-deoxychorismate synthase, EC 2.6.1.85
   Chorismate + L-Glutamine -> 4-amino-4-deoxychorismate + L-Glutamate  (cytosol)
   Genes: NZ_NNSR01000016_1_16

3. 4-aminobenzoate synthase, EC 4.1.3.38
   4-amino-4-deoxychorismate -> 4-Aminobenzoate + H+ + Pyruvate  (cytosol)
   Genes: NZ_NNSR01000040_1_9

4. Dihydropteroate synthase, EC 2.5.1.15
   4-Aminobenzoate + 6-hydroxymethyl-dihydropterin pyrophosphate -> Dihydropteroate + Diphosphate  (cytosol)

5. Dihydrofolate synthase, EC 6.3.2.17
   ATP + Dihydropteroate + L-Glutamate -> ADP + 7,8-Dihydrofolate + H+ + Phosphate  (cytosol)
   Genes: NZ_NNSR01000073_1_132

6. Dihydrofolate reductase, EC 1.5.1.3
   7,8-Dihydrofolate + H+ + NADPH <-> NADP+ + 5,6,7,8-Tetrahydrofolate  (cytosol)

7. 1-deoxy-D-xylulose 5-phosphate synthase, EC 2.2.1.7
   Glyceraldehyde 3-phosphate + H+ + Pyruvate -> CO2 + 1-deoxy-D-xylulose 5-phosphate  (cytosol)
   Genes: NZ_NNSR01000072_1_58

8. 1-deoxy-D-xylulose reductoisomerase, EC 1.1.1.267
   1-deoxy-D-xylulose 5-phosphate + H+ + NADPH -> 2-C-methyl-D-erythritol 4-phosphate + NADP+  (cytosol)
   Genes: NZ_NNSR01000026_1_42

9. 2-C-methyl-D-erythritol 4-phosphate cytidylyltransferase, EC 2.7.7.60
   2-C-methyl-D-erythritol 4-phosphate + CTP + H+ -> 4-(cytidine 5'-diphospho)-2-C-methyl-D-erythritol + Diphosphate  (cytosol)
   Genes: NZ_NNSR01000025_1_11 or NZ_NNSR01000063_1_66

10. 4-(cytidine 5'-diphospho)-2-C-methyl-D-erythritol kinase, EC 2.7.1.148
   4-(cytidine 5'-diphospho)-2-C-methyl-D-erythritol + ATP -> 2-phospho-4-(cytidine 5'-diphospho)-2-C-methyl-D-erythritol + ADP + H+  (cytosol)
   Genes: NZ_NNSR01000063_1_13

11. 2-C-methyl-D-erythritol 2,4-cyclodiphosphate synthase, EC 4.6.1.12
   2-phospho-4-(cytidine 5'-diphospho)-2-C-methyl-D-erythritol -> 2-C-methyl-D-erythritol 2,4-cyclodiphosphate + CMP  (cytosol)
   Genes: NZ_NNSR01000025_1_12

12. 2C-methyl-D-erythritol 2,4 cyclodiphosphate dehydratase
   2-C-methyl-D-erythritol 2,4-cyclodiphosphate + NADH -> 1-hydroxy-2-methyl-2-(E)-butenyl 4-diphosphate + H2O + NAD+  (cytosol)
   Genes: NZ_NNSR01000026_1_44

13. 1-hydroxy-2-methyl-2-(E)-butenyl 4-diphosphate reductase (dmpp), EC 1.17.1.2
   H+ + 1-hydroxy-2-methyl-2-(E)-butenyl 4-diphosphate + NADH -> Dimethylallyl diphosphate + H2O + NAD+  (cytosol)
   Genes: NZ_NNSR01000063_1_46

14. Dimethylallyltranstransferase, EC 2.5.1.1
   Dimethylallyl diphosphate + Isopentenyl diphosphate -> Geranyl diphosphate + Diphosphate  (cytosol)
   Genes: NZ_NNSR01000072_1_57

15. Geranyltranstransferase, EC 2.5.1.10
   Geranyl diphosphate + Isopentenyl diphosphate -> Farnesyl diphosphate + Diphosphate  (cytosol)
   Genes: NZ_NNSR01000072_1_57

16. Heme O synthase, EC 2.5.1.-
   Farnesyl diphosphate + H2O + Protoheme -> Heme O + Diphosphate  (cytosol)

17. Octaprenyl pyrophosphate synthase, EC 2.5.1.90
   Farnesyl diphosphate + 5 Isopentenyl diphosphate -> All-trans-Octaprenyl diphosphate + 5 Diphosphate  (cytosol)

18. 1,4-dihydroxy-2-naphthoate octaprenyltransferase
   1,4-Dihydroxy-2-naphthoate + All-trans-Octaprenyl diphosphate -> 2-Demethylmenaquinone 8 + CO2 + H+ + Diphosphate  (cytosol)

19. S-adenosylmethione:2-demethylmenaquinone methyltransferase
   2-Demethylmenaquinone 8 + S-Adenosyl-L-methionine -> S-Adenosyl-L-homocysteine + H+ + Menaquinone 8  (cytosol)
   Genes: NZ_NNSR01000046_1_17

20. L-aspartate oxidase
   L-Aspartate + Menaquinone 8 -> H+ + Iminoaspartate + Menaquinol 8  (cytosol)
   Genes: NZ_NNSR01000074_1_55

21. Quinolinate synthase, EC 2.5.1.72
   Dihydroxyacetone phosphate + Iminoaspartate -> 2 H2O + Phosphate + Quinolinate  (cytosol)
   Genes: NZ_NNSR01000069_1_128

22. Nicotinate-nucleotide diphosphorylase (carboxylating), EC 2.4.2.19
   2 H+ + 5-Phospho-alpha-D-ribose 1-diphosphate + Quinolinate -> CO2 + Nicotinate D-ribonucleotide + Diphosphate  (cytosol)
   Genes: NZ_NNSR01000074_1_54

23. 1,4-dihydroxy-2-naphthoate octaprenyltransferase, EC 2.5.1.74
   1,4-Dihydroxy-2-naphthoate + H+ + All-trans-Octaprenyl diphosphate -> 2-Demethylmenaquinol 8 + CO2 + Diphosphate  (cytosol)

24. S-adenosylmethione:2-demthylmenaquinole methyltransferase (menaquinone 8), EC 2.1.1.163
   2-Demethylmenaquinol 8 + S-Adenosyl-L-methionine -> S-Adenosyl-L-homocysteine + H+ + Menaquinol 8  (cytosol)
   Genes: NZ_NNSR01000046_1_17

25. Undecaprenyl diphosphate synthase, EC 2.5.1, 2.5.1.31, 2.5.1.
   Farnesyl diphosphate + 8 Isopentenyl diphosphate -> 8 Diphosphate + Undecaprenyl diphosphate  (cytosol)
   Genes: NZ_NNSR01000026_1_40

26. 1-hydroxy-2-methyl-2-(E)-butenyl 4-diphosphate reductase (ipdp), EC 1.17.1.2
   H+ + 1-hydroxy-2-methyl-2-(E)-butenyl 4-diphosphate + NADH -> H2O + Isopentenyl diphosphate + NAD+  (cytosol)
   Genes: NZ_NNSR01000063_1_46

27. 2C-methyl-D-erythritol 2,4 cyclodiphosphate dehydratase
   2-C-methyl-D-erythritol 2,4-cyclodiphosphate + 2 Flavodoxin reduced + H+ -> 2 Flavodoxin semi oxidized + 1-hydroxy-2-methyl-2-(E)-butenyl 4-diphosphate + H2O  (cytosol)
   Genes: NZ_NNSR01000056_1_2

28. Pyridoxine 5'-phosphate synthase
   1-deoxy-D-xylulose 5-phosphate + NAD+ + O-Phospho-4-hydroxy-L-threonine -> CO2 + H+ + 2 H2O + NADH + Pyridoxine 5'-phosphate + Phosphate  (cytosol)

29. Pyridoxine 5'-phosphate oxidase (anaerboic
   NAD+ + Pyridoxine 5'-phosphate -> H+ + NADH + Pyridoxal 5'-phosphate  (cytosol)

30. D-alanine transaminase
   D-Alanine + Pyridoxal 5'-phosphate -> Pyridoxamine 5'-phosphate + Pyruvate  (cytosol)
   Genes: NZ_NNSR01000073_1_74

31. Hypothetical enyme, EC 3.1.3.74
   H2O + Pyridoxamine 5'-phosphate -> Phosphate + Pyridoxamine  (cytosol)

32. Pyridoxamine kinase, EC 2.7.1.35
   ATP + Pyridoxamine -> ADP + H+ + Pyridoxamine 5'-phosphate  (cytosol)
   Genes: NZ_NNSR01000070_1_15

33. Pyridoxamine 5'-phosphate oxidase, EC 1.4.3.5
   H2O + O2 + Pyridoxamine 5'-phosphate -> Hydrogen peroxide + Ammonium + Pyridoxal 5'-phosphate  (cytosol)

34. Alanine transaminase
   L-Alanine + Pyridoxal 5'-phosphate -> Pyridoxamine 5'-phosphate + Pyruvate  (cytosol)
   Genes: NZ_NNSR01000073_1_74

35. Pyridoxal 5-phosphate phosphatase, EC 3.1.3.74
   H2O + Pyridoxal 5'-phosphate -> Phosphate + Pyridoxal  (cytosol)
   Genes: NZ_NNSR01000032_1_26

36. Pyridoxal kinase, EC 2.7.1.35
   ATP + Pyridoxal -> ADP + H+ + Pyridoxal 5'-phosphate  (cytosol)
   Genes: NZ_NNSR01000070_1_15

37. Pyridoxine 5'-phosphate oxidase, EC 1.4.3.5
   O2 + Pyridoxine 5'-phosphate -> Hydrogen peroxide + Pyridoxal 5'-phosphate  (cytosol)

38. Pyridoxine 5-phosphate phosphatase, EC 3.1.3.74
   H2O + Pyridoxine 5'-phosphate -> Phosphate + Pyridoxine  (cytosol)
   Genes: NZ_NNSR01000032_1_26

39. Pyridoxine kinase, EC 2.7.1.35
   ATP + Pyridoxine -> ADP + H+ + Pyridoxine 5'-phosphate  (cytosol)
   Genes: NZ_NNSR01000070_1_15

40. Thiazole phosphate synthesis
   ATP + L-Cysteine + 1-deoxy-D-xylulose 5-phosphate + L-Tyrosine -> 4-Methyl-5-(2-phosphoethyl)-thiazole + L-Alanine + AMP + CO2 + H+ + H2O + Diphosphate + 4-Hydroxy-benzyl alcohol  (cytosol)
   Genes: NZ_NNSR01000016_1_65 or NZ_NNSR01000040_1_11 or NZ_NNSR01000046_1_59 or (NZ_NNSR01000032_1_20 and NZ_NNSR01000069_1_88) or (NZ_NNSR01000046_1_59 and NZ_NNSR01000069_1_88)

41. Thiamine-phosphate diphosphorylase, EC 2.5.1.3
   2-Methyl-4-amino-5-hydroxymethylpyrimidine diphosphate + 4-Methyl-5-(2-phosphoethyl)-thiazole + H+ -> Diphosphate + Thiamin monophosphate  (cytosol)
   Genes: NZ_NNSR01000038_1_35

42. Thiamine-phosphate kinase, EC 2.7.4.16
   ATP + Thiamin monophosphate -> ADP + Thiamine diphosphate  (cytosol)

43. Acidphosphatase, EC 3.1.3.2
   2 H2O + Thiamine diphosphate -> H+ + 2 Phosphate + Thiamin  (cytosol)

44. Thiamine kinase, EC 2.7.1.89
   ATP + Thiamin -> ADP + H+ + Thiamin monophosphate  (cytosol)
   Genes: NZ_NNSR01000040_1_14

45. Thiazole phosphate synthesis
   ATP + Dehydroglycine + 1-deoxy-D-xylulose 5-phosphate + H+ + IscS with bound sulfur + NADPH -> 4-Methyl-5-(2-phosphoethyl)-thiazole + AMP + CO2 + 2 H2O + IscS sulfur acceptor protein + NADP+ + Diphosphate  (cytosol)
   Genes: NZ_NNSR01000046_1_59 or (NZ_NNSR01000046_1_59 and NZ_NNSR01000069_1_75) or (NZ_NNSR01000046_1_59 and NZ_NNSR01000069_1_76) or (NZ_NNSR01000046_1_59 and NZ_NNSR01000069_1_88) or (NZ_NNSR01000046_1_59 and NZ_NNSR01000069_1_75 and NZ_NNSR01000069_1_76)

46. ISC Cysteine desulfuration
   L-Cysteine + IscS sulfur acceptor protein -> L-Alanine + IscS with bound sulfur  (cytosol)
   Genes: NZ_NNSR01000046_1_59

47. ISC [2Fe-2S] regeneration
   [2Fe-1S] desulfurated iron-sulfur cluster + IscS with bound sulfur + IscU scaffold protein -> 4 H+ + IscS sulfur acceptor protein + IscU with bound [2Fe-2S] cluster  (cytosol)
   Genes: NZ_NNSR01000046_1_59 and NZ_NNSR01000046_1_60

48. ISC [2Fe-2S] Synthesis II
   FADH2 + 2 Fe2+ + 2 IscS with bound sulfur + IscU with bound [2Fe-2S] cluster -> FAD + 6 H+ + 2 IscS sulfur acceptor protein + IscU with two bound [2Fe-2S] clusters  (cytosol)
   Genes: NZ_NNSR01000046_1_59 and NZ_NNSR01000046_1_60

49. ISC [4Fe-4S] Reduction
   FADH2 + 2 H+ + IscU with two bound [2Fe-2S] clusters -> FAD + IscU with bound [4Fe-4S] cluster  (cytosol)
   Genes: NZ_NNSR01000046_1_60 or (NZ_NNSR01000046_1_59 and NZ_NNSR01000046_1_60)

50. ISC [4Fe-4S] Transfer
   4 H+ + IscU with bound [4Fe-4S] cluster -> [4Fe-4S] iron-sulfur cluster + IscU scaffold protein  (cytosol)
   Genes: NZ_NNSR01000046_1_60 or (NZ_NNSR01000046_1_59 and NZ_NNSR01000046_1_60)

51. Iron-sulfur cluster damage (nitrous oxide, spontaneous)
   2 [4Fe-4S] iron-sulfur cluster + 2 H+ + 2 Nitric oxide -> 2 [3Fe-4S] damaged iron-sulfur cluster + 2 Fe3+ + H2O + Nitrous oxide  (cytosol)
   Genes: none (spontaneous)

52. Iron-sulfur cluster repair
   [3Fe-4S] damaged iron-sulfur cluster + Fe2+ -> [4Fe-4S] iron-sulfur cluster  (cytosol)

53. Lipoate synthase
   [4Fe-4S] iron-sulfur cluster + 2 S-Adenosyl-L-methionine + H+ + NAD+ + Octanoate (protein bound) -> [2Fe-2S] iron-sulfur cluster + 2 5'-Deoxyadenosine + 2 Fe2+ + Lipoate (protein bound) + 2 L-Methionine + NADH  (cytosol)

54. Biotin synthase
   [2Fe-2S] iron-sulfur cluster + S-Adenosyl-L-methionine + Dethiobiotin -> [2Fe-1S] desulfurated iron-sulfur cluster + Biotin + 5'-Deoxyadenosine + H+ + L-Methionine  (cytosol)

55. Biotin synthase, EC 2.8.1.6
   Dethiobiotin + 2 Sulfur <-> Biotin + Hydrogen sulfide  (cytosol)
   Genes: NZ_NNSR01000016_1_64

56. 5'-deoxyadenosine nuclosidase
   5'-Deoxyadenosine + H2O -> 5'-deoxyribose + Adenine  (cytosol)

57. Ferrochelatase, EC 4.99.1.1
   Fe2+ + Protoporphyrin -> 2 H+ + Protoheme  (cytosol)

58. Sirohydrochlorin ferrochelatase, EC 4.99.1.4
   Fe2+ + Sirohydrochlorin -> 3 H+ + Siroheme  (cytosol)
   Genes: NZ_NNSR01000069_1_86

59. Fe(III) reduction
   FADH2 + 2 Fe3+ -> FAD + 2 Fe2+ + 2 H+  (cytosol)

60. ISC [2Fe-2S] Transfer
   4 H+ + IscU with bound [2Fe-2S] cluster -> [2Fe-2S] iron-sulfur cluster + IscU scaffold protein  (cytosol)
   Genes: NZ_NNSR01000046_1_60 or (NZ_NNSR01000046_1_59 and NZ_NNSR01000046_1_60)

61. Glutamyl-tRNA synthetase, EC 6.1.1.24
   ATP + L-Glutamate + TRNA (Glu) -> AMP + L-Glutamyl-tRNA(Glu) + Diphosphate  (cytosol)
   Genes: NZ_NNSR01000073_1_177

62. Glutamyl-tRNA reductase, EC 1.2.1.70
   L-Glutamyl-tRNA(Glu) + H+ + NADPH -> L-Glutamate 1-semialdehyde + NADP+ + TRNA (Glu)  (cytosol)
   Genes: NZ_NNSR01000069_1_87

63. Glutamate-1-semialdehyde aminotransferase, EC 5.4.3.8
   L-Glutamate 1-semialdehyde <-> 5-Amino-4-oxopentanoate  (cytosol)
   Genes: NZ_NNSR01000069_1_82

64. Porphobilinogen synthase, EC 4.2.1.24
   2 5-Amino-4-oxopentanoate -> H+ + 2 H2O + Porphobilinogen  (cytosol)
   Genes: NZ_NNSR01000069_1_83

65. Hydroxymethylbilane synthase, EC 4.3.1.8
   H2O + 4 Porphobilinogen -> Hydroxymethylbilane + 4 Ammonium  (cytosol)
   Genes: NZ_NNSR01000069_1_85

66. Uroporphyrinogen-III synthase, EC 4.2.1.75
   Hydroxymethylbilane -> H2O + Uroporphyrinogen III  (cytosol)
   Genes: NZ_NNSR01000069_1_84

67. Uroporphyrinogen methyltransferase, EC 2.1.1.107
   2 S-Adenosyl-L-methionine + Uroporphyrinogen III -> 2 S-Adenosyl-L-homocysteine + Dihydrosirohydrochlorin + H+  (cytosol)
   Genes: NZ_NNSR01000069_1_84 or NZ_NNSR01000069_1_86

68. Sirohydrochlorin dehydrogenase (NAD), EC 1.3.1.76
   Dihydrosirohydrochlorin + NAD+ -> H+ + NADH + Sirohydrochlorin  (cytosol)
   Genes: NZ_NNSR01000069_1_86

69. Uroporphyrinogen decarboxylase (uroporphyrinogen III), EC 4.1.1.37
   4 H+ + Uroporphyrinogen III -> 4 CO2 + Coproporphyrinogen III  (cytosol)

70. Coproporphyrinogen oxidase (O2 required), EC 1.3.3.3
   Coproporphyrinogen III + 2 H+ + O2 -> 2 CO2 + 2 H2O + Protoporphyrinogen IX  (cytosol)
   Genes: NZ_NNSR01000026_1_84 or NZ_NNSR01000072_1_70

71. Protoporphyrinogen oxidase (aerobic), EC 1.3.3.4
   1.5 O2 + Protoporphyrinogen IX -> 3 H2O + Protoporphyrin  (cytosol)
   Genes: NZ_NNSR01000045_1_49

72. FCLT2
   Protoporphyrin + Iron(II) mycobactin T -> 2 H+ + Protoheme + Mycobactin T  (cytosol)

73. O-Phospho-4-hydroxy-L-threonine:2-oxoglutarate aminotransferase, EC 2.6.1.52
   L-Glutamate + 2-Oxo-3-hydroxy-4-phosphobutanoate <-> 2-Oxoglutarate + O-Phospho-4-hydroxy-L-threonine  (cytosol)
   Genes: NZ_NNSR01000013_1_14

74. 4-Hydroxy-L-threonine synthase, EC 4.2.3.1
   H2O + O-Phospho-4-hydroxy-L-threonine -> 4-Hydroxy-L-threonine + Phosphate  (cytosol)
   Genes: NZ_NNSR01000072_1_139

75. 4-Hydroxy-L-threonine kinase, EC 2.7.1
   4-Hydroxy-L-threonine + ATP -> ADP + H+ + O-Phospho-4-hydroxy-L-threonine  (cytosol)

76. 4-amino-2-methyl-5-phosphomethylpyrimidine synthetase
   5-amino-1-(5-phospho-D-ribosyl)imidazole + H2O -> 4-Amino-2-methyl-5-phosphomethylpyrimidine + 2 Formate + 4 H+  (cytosol)

77. Phosphomethylpyrimidine kinase, EC 2.7.4.7
   4-Amino-2-methyl-5-phosphomethylpyrimidine + ATP -> 2-Methyl-4-amino-5-hydroxymethylpyrimidine diphosphate + ADP  (cytosol)
   Genes: NZ_NNSR01000038_1_37

78. 2-Methyl-4-amino-5-hydroxymethylpyrimidine diphosphatase
   2-Methyl-4-amino-5-hydroxymethylpyrimidine diphosphate + H2O -> 4-Amino-2-methyl-5-phosphomethylpyrimidine + H+ + Phosphate  (cytosol)
   Genes: NZ_NNSR01000032_1_26

79. 4-amino-2-methyl-5-phosphomethylpyrimidine synthetase
   5-amino-1-(5-phospho-D-ribosyl)imidazole + H2O + NAD+ -> 4-Amino-2-methyl-5-phosphomethylpyrimidine + 2 Formate + 3 H+ + NADH  (cytosol)

80. L-aspartate oxidase
   L-Aspartate + Ubiquinone-8 -> H+ + Iminoaspartate + Ubiquinol-8  (cytosol)
   Genes: NZ_NNSR01000074_1_55

81. L-aspartate oxidase, EC 1.5.99
   L-Aspartate + Fumarate -> H+ + Iminoaspartate + Succinate  (cytosol)
   Genes: NZ_NNSR01000074_1_55

82. L-aspartate oxidase, EC 1.4.3.16
   L-Aspartate + O2 -> H+ + Hydrogen peroxide + Iminoaspartate  (cytosol)
   Genes: NZ_NNSR01000074_1_55

83. Cobinamide adenyltransferase, EC 2.5.1.17
   ATP + Cobinamide + H+ <-> Adenosyl cobinamide + Inorganic triphosphate  (cytosol)
   Genes: NZ_NNSR01000013_1_36

84. Cob(I)alamin adenosyltransferase, EC 2.5.1.17
   ATP + Cob(I)alamin + H+ <-> Adenosylcobalamin + Inorganic triphosphate  (cytosol)
   Genes: NZ_NNSR01000013_1_36

85. Cobinamide adenyltransferase
   ATP + Cobinamide + H2O -> Adenosyl cobinamide + Phosphate + Diphosphate  (cytosol)
   Genes: NZ_NNSR01000013_1_36

86. Cob(I)alamin adenosyltransferase, EC 2.5.1.17
   ATP + Cob(I)alamin + H2O -> Adenosylcobalamin + Phosphate + Diphosphate  (cytosol)
   Genes: NZ_NNSR01000013_1_36

87. 2,3-dihydroxybenzoylserine hydrolase
   2,3-dihydroxybenzoylserine + H2O -> 2,3-Dihydroxybenzoate + L-Serine  (cytosol)

88. 2,3-dihydro-2,3-dihydroxybenzoate dehydrogenase, EC 1.3.1.28
   2,3-Dihydro-2,3-dihydroxybenzoate + NAD+ <-> 2,3-Dihydroxybenzoate + H+ + NADH  (cytosol)

89. 2,3-dihydroxybenzoate adenylate synthase, EC 2.7.7.58
   2,3-Dihydroxybenzoate + ATP + H+ -> (2,3-Dihydroxybenzoyl)adenylate + Diphosphate  (cytosol)

90. Enterochelin synthase
   3 (2,3-Dihydroxybenzoyl)adenylate + 3 L-seryl-AMP -> 6 AMP + Enterochelin + 9 H+  (cytosol)

91. Enterochelin synthase
   3 (2,3-Dihydroxybenzoyl)adenylate + 3 L-seryl-AMP -> 6 AMP + Enterochelin + 6 H+  (cytosol)

92. 2,3-dihydroxybenzoate adenylate synthase, EC 2.7.7.58
   2,3-Dihydroxybenzoate + ATP -> (2,3-Dihydroxybenzoyl)adenylate + Diphosphate  (cytosol)

93. (L-seryl)adenylate synthase
   ATP + H+ + L-Serine <-> Diphosphate + L-seryl-AMP  (cytosol)
   Genes: NZ_NNSR01000046_1_5

94. 2 3 dihydroxybenzoylserine hydrolase
   2,3-dihydroxybenzoylserine + H2O -> 2,3-Dihydroxybenzoate + H+ + L-Serine  (cytosol)

95. Erythrose 4-phosphate dehydrogenase, EC 1.2.1.72
   D-Erythrose 4-phosphate + H2O + NAD+ <-> 4-Phospho-D-erythronate + 2 H+ + NADH  (cytosol)

96. Erythronate 4-phosphate (4per) dehydrogenase, EC 1.1.1.290
   4-Phospho-D-erythronate + NAD+ <-> H+ + NADH + 2-Oxo-3-hydroxy-4-phosphobutanoate  (cytosol)

97. GDP diphosphokinase, EC 2.7.6.5
   ATP + GDP -> AMP + H+ + Guanosine 3',5'-bis(diphosphate)  (cytosol)
   Genes: NZ_NNSR01000072_1_67

98. Guanosine-3',5'-bis(diphosphate) 3'-diphosphatase, EC 3.1.7.2
   H2O + Guanosine 3',5'-bis(diphosphate) -> GDP + Diphosphate  (cytosol)

99. Glutathione oxidoreductase, EC 1.8.1.7
   Oxidized glutathione + H+ + NADPH <-> 2 Reduced glutathione + NADP+  (cytosol)

100. Glutathione hydralase (periplasmic), EC 3.4.19, 3.4.19.13
   Reduced glutathione + H2O -> Cys-Gly + L-Glutamate  (periplasm)

101. GTP cyclohydrolase I, EC 3.5.4.16
   GTP + H2O -> 2-Amino-4-hydroxy-6-(erythro-1,2,3-trihydroxypropyl)dihydropteridine triphosphate + Formate + H+  (cytosol)

102. Dihydroneopterin triphosphate pyrophosphatase, EC 3.6.1.67
   2-Amino-4-hydroxy-6-(erythro-1,2,3-trihydroxypropyl)dihydropteridine triphosphate + H2O -> Dihydroneopterin monophosphate + H+ + Diphosphate  (cytosol)
   Genes: NZ_NNSR01000004_1_3 or NZ_NNSR01000073_1_39

103. Dihydroneopterin monophosphate dephosphorylase, EC 3.6.1.-
   Dihydroneopterin monophosphate + H2O -> Dihydroneopterin + Phosphate  (cytosol)
   Genes: NZ_NNSR01000004_1_3

104. Dihydroneopterin aldolase reversible, EC 4.1.2.25
   Dihydroneopterin <-> 6-hydroxymethyl dihydropterin + Glycolaldehyde  (cytosol)

105. 6-hydroxymethyl-dihydropterin pyrophosphokinase, EC 2.7.6.3
   6-hydroxymethyl dihydropterin + ATP -> 6-hydroxymethyl-dihydropterin pyrophosphate + AMP + H+  (cytosol)

106. GTP diphosphokinase, EC 2.7.6.5
   ATP + GTP -> AMP + Guanosine 3'-diphosphate 5'-triphosphate + H+  (cytosol)
   Genes: NZ_NNSR01000072_1_67

107. Guanosine 3'-diphosphate 5'-triphosphate 3'-diphosphatase, EC 3.1.7.2
   Guanosine 3'-diphosphate 5'-triphosphate + H2O -> GTP + Diphosphate  (cytosol)

108. Guanosine-5'-triphosphate,3'-diphosphate diphosphatase, EC 3.6.1.40
   Guanosine 3'-diphosphate 5'-triphosphate + H2O -> H+ + Phosphate + Guanosine 3',5'-bis(diphosphate)  (cytosol)

109. Hydroxyethylthiazole kinase, EC 2.7.1.50
   4-Methyl-5-(2-hydroxyethyl)-thiazole + ATP -> 4-Methyl-5-(2-phosphoethyl)-thiazole + ADP + H+  (cytosol)
   Genes: NZ_NNSR01000038_1_34

110. Hydroxymethylpyrimidine kinase (ATP), EC 2.7.1.49
   4-Amino-5-hydroxymethyl-2-methylpyrimidine + ATP -> 4-Amino-2-methyl-5-phosphomethylpyrimidine + ADP + H+  (cytosol)
   Genes: NZ_NNSR01000038_1_37 or NZ_NNSR01000070_1_15

111. Isochorismate synthase, EC 5.4.4.2
   Chorismate <-> Isochorismate  (cytosol)

112. Isochorismatase, EC 3.3.2.1
   H2O + Isochorismate -> 2,3-Dihydro-2,3-dihydroxybenzoate + Pyruvate  (cytosol)

113. Lipoyl(octanoyl) transferase
   H+ + Octanoyl-ACP (n-C8:0ACP) -> Acyl carrier protein + Octanoate (protein bound)  (cytosol)

114. 3-methyl-2-oxobutanoate hydroxymethyltransferase, EC 2.1.2.11
   3-Methyl-2-oxobutanoate + H2O + 5,10-Methylenetetrahydrofolate -> 2-Dehydropantoate + 5,6,7,8-Tetrahydrofolate  (cytosol)

115. 2-dehydropantoate 2-reductase, EC 1.1.1.169
   2-Dehydropantoate + H+ + NADPH -> NADP+ + (R)-Pantoate  (cytosol)
   Genes: NZ_NNSR01000038_1_52

116. Pantothenate synthase, EC 6.3.2.1
   Beta-Alanine + ATP + (R)-Pantoate -> AMP + H+ + (R)-Pantothenate + Diphosphate  (cytosol)

117. Pantothenate kinase, EC 2.7.1.33
   ATP + (R)-Pantothenate -> D-4'-Phosphopantothenate + ADP + H+  (cytosol)
   Genes: NZ_NNSR01000041_1_7

118. Phosphopantothenate-cysteine ligase, EC 6.3.2.5
   D-4'-Phosphopantothenate + CTP + L-Cysteine -> N-((R)-4-Phosphopantothenoyl)-L-cysteine + CMP + H+ + Diphosphate  (cytosol)

119. Phosphopantothenoylcysteine decarboxylase, EC 4.1.1.36
   N-((R)-4-Phosphopantothenoyl)-L-cysteine + H+ -> CO2 + Pantetheine 4'-phosphate  (cytosol)

120. Pantetheine-phosphate adenylyltransferase, EC 2.7.7.3
   ATP + H+ + Pantetheine 4'-phosphate -> Dephospho-CoA + Diphosphate  (cytosol)
   Genes: NZ_NNSR01000041_1_26

121. Dephospho-CoA kinase, EC 2.7.1.24
   ATP + Dephospho-CoA -> ADP + CoA + H+  (cytosol)
   Genes: NZ_NNSR01000073_1_203

122. NAD diphosphatase, EC 3.6.1.9
   H2O + NAD+ -> AMP + 2 H+ + NMN  (cytosol)
   Genes: NZ_NNSR01000072_1_84

123. Nicotinamide-nucleotide adenylyltransferase, EC 2.7.7.18
   ATP + H+ + NMN -> NAD+ + Diphosphate  (cytosol)
   Genes: NZ_NNSR01000072_1_109

124. NMN nucleosidase, EC 3.2.2.14
   H2O + NMN -> H+ + Nicotinamide + Alpha-D-Ribose 5-phosphate  (cytosol)

125. Nicotinamidase, EC 3.5.1.19
   H2O + Nicotinamide -> Nicotinate + Ammonium  (cytosol)
   Genes: NZ_NNSR01000038_1_42

126. NAD kinase, EC 2.7.1.23
   ATP + NAD+ -> ADP + H+ + NADP+  (cytosol)
   Genes: NZ_NNSR01000072_1_60

127. NAD nucleosidase, EC 3.5.1.-
   H2O + NAD+ -> ADPribose + H+ + Nicotinamide  (cytosol)

128. NAD synthase (nh3), EC 6.3.1.5
   ATP + Deamino-NAD+ + Ammonium -> AMP + H+ + NAD+ + Diphosphate  (cytosol)
   Genes: NZ_NNSR01000063_1_17

129. Octanoate non-lipoylated apo domain ligase
   ATP + H+ + Octanoate (n-C8:0) -> AMP + Octanoate (protein bound) + Diphosphate  (cytosol)

130. Riboflavin kinase, EC 2.7.1.26
   ATP + Riboflavin -> ADP + FMN + H+  (cytosol)
   Genes: NZ_NNSR01000032_1_42

131. FMN adenylyltransferase, EC 2.7.7.2
   ATP + FMN + H+ -> FAD + Diphosphate  (cytosol)
   Genes: NZ_NNSR01000032_1_42

132. FMN reductase, EC 1.5.1.39
   FMN + H+ + NADPH -> Reduced FMN + NADP+  (cytosol)

133. Ribosylnicotinamide kinase, EC 2.7.1.22
   ATP + N Ribosylnicotinamide C11H15N2O5 -> ADP + H+ + NMN  (cytosol)
   Genes: NZ_NNSR01000023_1_6

134. O-succinylbenzoate-CoA synthase, EC 4.2.1.113
   2-Succinyl-6-hydroxy-2,4-cyclohexadiene-1-carboxylate -> H2O + O-Succinylbenzoate  (cytosol)

135. O-succinylbenzoate-CoA ligase, EC 6.2.1.26
   ATP + CoA + O-Succinylbenzoate -> AMP + Diphosphate + O-Succinylbenzoyl-CoA  (cytosol)

136. 1,4-dihydroxy-2-napthoyl-CoA synthase
   H+ + O-Succinylbenzoyl-CoA -> 1,4-dihydroxy-2-napthoyl-CoA + H2O  (cytosol)

137. 1,4-dihydroxy-2-napthoyl-CoA thioesterase
   1,4-dihydroxy-2-napthoyl-CoA + H2O -> CoA + 1,4-Dihydroxy-2-naphthoate + H+  (cytosol)

138. Naphthoate synthase, EC 4.1.3.36
   O-Succinylbenzoyl-CoA -> CoA + 1,4-Dihydroxy-2-naphthoate  (cytosol)

139. Tyrosine lyase, EC 4.1.99.19
   S-Adenosyl-L-methionine + NADPH + L-Tyrosine -> P-Cresol + 5'-Deoxyadenosine + Dehydroglycine + H+ + L-Methionine + NADP+  (cytosol)

Genes: NZ_NNSR01000032_1_26, NZ_NNSR01000072_1_139, NZ_NNSR01000040_1_9, NZ_NNSR01000016_1_16, NZ_NNSR01000073_1_74, NZ_NNSR01000046_1_17, NZ_NNSR01000074_1_55, NZ_NNSR01000016_1_64, NZ_NNSR01000013_1_36, NZ_NNSR01000063_1_13, NZ_NNSR01000026_1_84, NZ_NNSR01000072_1_70, NZ_NNSR01000073_1_132, NZ_NNSR01000072_1_57, NZ_NNSR01000063_1_46, NZ_NNSR01000004_1_3, NZ_NNSR01000073_1_39, NZ_NNSR01000073_1_203, NZ_NNSR01000038_1_52, NZ_NNSR01000026_1_42, NZ_NNSR01000072_1_58, NZ_NNSR01000032_1_42, NZ_NNSR01000069_1_82, NZ_NNSR01000072_1_67, NZ_NNSR01000069_1_87, NZ_NNSR01000073_1_177, NZ_NNSR01000038_1_34, NZ_NNSR01000069_1_85, NZ_NNSR01000038_1_37, NZ_NNSR01000070_1_15, NZ_NNSR01000046_1_59, NZ_NNSR01000046_1_60, NZ_NNSR01000026_1_44, NZ_NNSR01000056_1_2, NZ_NNSR01000025_1_12, NZ_NNSR01000025_1_11, NZ_NNSR01000063_1_66, NZ_NNSR01000072_1_84, NZ_NNSR01000072_1_60, NZ_NNSR01000063_1_17, NZ_NNSR01000072_1_109, NZ_NNSR01000038_1_42, NZ_NNSR01000074_1_54, NZ_NNSR01000013_1_14, NZ_NNSR01000041_1_7, NZ_NNSR01000069_1_83, NZ_NNSR01000045_1_49, NZ_NNSR01000041_1_26, NZ_NNSR01000069_1_128, NZ_NNSR01000023_1_6, NZ_NNSR01000046_1_5, NZ_NNSR01000069_1_86, NZ_NNSR01000016_1_65, NZ_NNSR01000040_1_11, NZ_NNSR01000032_1_20, NZ_NNSR01000069_1_88, NZ_NNSR01000069_1_75, NZ_NNSR01000069_1_76, NZ_NNSR01000040_1_14, NZ_NNSR01000038_1_35, NZ_NNSR01000026_1_40, NZ_NNSR01000069_1_84